Biosynthesis of steroids in an organism or community that the file does not name
Subsystem of H. lacustris strain nies (asaldivar93/haematococcus_lacustris), a genome-scale metabolic model of an organism or community that the file does not name. It holds 17 reactions and 19 genes.
The model file names no subsystems; reactions are grouped by the subsystem or pathway that their identifiers have in BiGG, VMH, KEGG or MetaCyc, so a group may be only a fragment of its pathway.

reaction | equation | compartment | EC | gene rule | PMID
CYEUOLCYCI: cycloeucalenol cycloisomerase | Cycloeucalenol <-> Obtusifoliol | cytoplasm | 5.5.1.9 | KAJ9514557.1 | -
OBFOOLOR: obtusifoliol,NADPH:oxygen oxidoreductase (14-methyl cleaving) | 2 H+ + 3 Nicotinamide adenine dinucleotide phosphate - reduced + 3 O2 + Obtusifoliol -> 4alpha-Methyl-5alpha-ergosta-8,14,24(28)-trien-3beta-ol + Formate + 4 H2O + 3 Nicotinamide adenine dinucleotide phosphate | cytoplasm | 1.14.13.70 | KAJ9518461.1 | -
MERGTROLR: 4alpha-methyl-5alpha-ergosta-8,14,24(28)-trien-3beta-ol reductase | H+ + 4alpha-Methyl-5alpha-ergosta-8,14,24(28)-trien-3beta-ol + Nicotinamide adenine dinucleotide phosphate - reduced <-> 4alpha-Methylfecosterol + Nicotinamide adenine dinucleotide phosphate | cytoplasm | 1.3.1.70 | KAJ9511079.1 | -
SS: squalene synthase | Presqualene diphosphate + H+ + Nicotinamide adenine dinucleotide phosphate - reduced -> Nicotinamide adenine dinucleotide phosphate + Diphosphate + Squalene | cytoplasm | 1.3.1.96, 2.5.1.21 | KAJ9504860.1 | -
CAS: cycloartenol synthase | (S)-Squalene-2,3-epoxide <-> Cycloartenol | cytoplasm | 5.4.99.8 | KAJ9529343.1 | -
CYARTMT: cycloartenol 24-C-methyltransferase | Cycloartenol + S-Adenosyl-L-methionine <-> S-Adenosyl-L-homocysteine + H+ + 24-Methylenecycloartanol | cytoplasm | 2.1.1.142, 2.1.1.41 | KAJ9510921.1 | -
IDS2: dimethylallyl-diphosphate synthase | H+ + 1-Hydroxy-2-methyl-2-butenyl 4-diphosphate + Nicotinamide adenine dinucleotide phosphate - reduced -> Dimethylallyl diphosphate + H2O + Nicotinamide adenine dinucleotide phosphate | chloroplast | 1.17.1.2 | KAJ9532703.1 or KAJ9532092.1 or KAJ9532311.1 | -
TCYD: tocopherol cyclase (delta) | 2-Methyl-6-phytylquinol -> delta-Tocopherol | chloroplast | 5.5.1.24 | KAJ9507541.1 | -
DXS: 1-deoxy-D-xylulose-5-phosphate synthase | D-glyceraldehyde 3-phosphate + H+ + Pyruvate -> 1-Deoxy-D-xylulose 5-phosphate + CO2 | chloroplast | 2.2.1.7 | KAJ9523642.1 | -
DXRI: 1-deoxy-D-xylulose-5-phosphate reductoisomerase | 1-Deoxy-D-xylulose 5-phosphate + H+ + Nicotinamide adenine dinucleotide phosphate - reduced <-> 2-C-Methyl-D-erythritol 4-phosphate + Nicotinamide adenine dinucleotide phosphate | chloroplast | 1.1.1.267 | KAJ9512816.1 | -
IDS1: isopentenyl-diphosphate synthase | H+ + 1-Hydroxy-2-methyl-2-butenyl 4-diphosphate + Nicotinamide adenine dinucleotide phosphate - reduced -> H2O + Isopentenyl diphosphate + Nicotinamide adenine dinucleotide phosphate | chloroplast | 1.17.1.2 | KAJ9532703.1 or KAJ9532092.1 or KAJ9532311.1 | -
IDIh: isopentenyl-diphosphate Delta-isomerase, chloroplast | Isopentenyl diphosphate -> Dimethylallyl diphosphate | chloroplast | 5.3.3.2 | KAJ9517123.1 or KAJ9517286.1 or KAJ9517325.1 | -
MCS: 2-C-methyl-D-erythritol 2,4-cyclodiphosphate synthase | 2-Phospho-4-(cytidine 5'-diphospho)-2-C-methyl-D-erythritol <-> 2-C-Methyl-D-erythritol 2,4-cyclodiphosphate + CMP | chloroplast | 4.6.1.12 | KAJ9518976.1 | -
MPQMT: 2-methyl-6-phytylquinol methyltransferase | S-Adenosyl-L-methionine + 2-Methyl-6-phytylquinol <-> S-Adenosyl-L-homocysteine + 2,3-Dimethyl-5-phytylquinol + H+ | chloroplast | 2.1.1.295 | KAJ9512537.1 | -
TCYG: tocopherol cyclase (gamma) | 2,3-Dimethyl-5-phytylquinol -> gamma-Tocopherol | chloroplast | 5.5.1.24 | KAJ9507541.1 | -
GGDR: geranylgeranyl diphosphate reductase | Geranylgeranyl diphosphate + 3 H+ + 3 Nicotinamide adenine dinucleotide phosphate - reduced <-> 3 Nicotinamide adenine dinucleotide phosphate + Phytyl diphosphate | chloroplast | 1.3.1.83 | KAJ9532011.1 | -
44MZYMMO: 4,4-dimethyl-5alpha-cholesta-8,24-dien-3beta-ol monooxygenase | 4,4-dimethyl-5alpha-cholesta-8,24-dien-3beta-ol + 2 H+ + 3 Nicotinamide adenine dinucleotide phosphate - reduced + 3 O2 <-> 4alpha-Methylzymosterol-4-carboxylate + 4 H2O + 3 Nicotinamide adenine dinucleotide phosphate | cytoplasm | - | KAJ9520411.1 | -